Sulfur relay system - Escherichia coli O157:H7 EDL933 (EHEC)
KEGG pathway ece04122
Organism: Escherichia coli O157:H7 EDL933 (EHEC) (Prokaryotes > Bacteria > Enterobacteria > Escherichia)
Derived from the reference map by orthology, which does not show that the pathway is active here.
Class: Genetic Information Processing > Folding, sorting and degradation

Interactions and regulation (reference wiring, genes placed by orthology):
  yfhO activates sseA.
  yfhO activates yhhP.
  yhhP activates yheN.
  yheN activates yheM and yccK.
  yccK activates ycfB by binding.
  moaD binds moeB.
  moaD activates moaE.
  Z2789 [ynjE] is linked to yfhO (relation type not given).
  yfhO activates moeB.
  yheL activates yheM.
  yfhO activates yajK.
  yajK binds thiF.
  thiS activates thiF.

Genes:
  yfhO (Z3797): putative aminotransferase [K04487; EC 2.8.1.7]
  sseA (Z3788): putative thiosulfate sulfurtransferase [K01011; EC 2.8.1.1, 2.8.1.2]
  yhhP (Z4844): orf, hypothetical protein [K04085; EC 2.8.1.-]
  yheL (Z4701): orf, hypothetical protein [K07237]
  yheM (Z4702): orf, hypothetical protein [K07236]
  yheN (Z4703): orf, hypothetical protein [K07235; EC 2.8.1.-]
  yccK (Z1321): hypothetical protein [K11179; EC 2.8.1.-]
  ycfB (Z1862): orf, hypothetical protein [K00566; EC 2.8.1.13]
  moaE (Z1004): molybdopterin converting factor, subunit 2 [K03635; EC 2.8.1.12]
  moaA (Z1000): molybdopterin biosynthesis, protein A [K03639; EC 4.1.99.22]
  moaD (Z1003): molybdopterin biosynthesis [K03636]
  Z2789: putative thiosulfate sulfur transferase [K21028; EC 2.8.1.11]
  moeB (Z1049): molybdopterin biosynthesis [K21029; EC 2.7.7.80]
  moaC (Z1002): molybdopterin biosynthesis, protein C [K03637; EC 4.6.1.17]
  mog (Z0009): required for the efficient incorporation of molybdate into molybdoproteins [K03831; EC 2.7.7.75]
  moaB (Z1001): molybdopterin biosynthesis, protein B [K03638; EC 2.7.7.75]
  yajK (Z0526): putative oxidoreductase [K03151; EC 2.8.1.4]
  thiS (Z5566): thiamin biosynthesis, probable sulfur donor [K03154]
  thiF (Z5567): thiamin biosynthesis, thiazole moiety [K03148; EC 2.7.7.73]
